Cell wall biosynthesis in Campylobacter jejuni subsp jejuni D2600
Subsystem of AGORA2 Campylobacter jejuni subsp jejuni D2600, a genome-scale metabolic model of Campylobacter jejuni subsp jejuni D2600, version 2.01. It holds 35 reactions and 33 genes.

1. R07384 (CDPEAS)
   CMP + 2 H+ + Plasmenylethanolamine <-> 1-Alkenyl-2-acylglycerol + CDP-ethanolamine(1-)  (cytosol)
   Genes: KY3_RS05790 or WP_002858494.1

2. CDP-glycerol polyglycerophosphate glycerophosphotransferase (CDPGLYCGPT)
   N-Acetyl-beta-D-mannosaminyl-1,4-N-acetyl-D- glucosaminyldiphosphoundecaprenol + 45 CDPglycerol <-> 45 CMP + 45 H+ + Prenol-45n teichoic acid  (cytosol)
   Genes: (KY3_RS05215 or KY3_RS05230) and unknown gene

3. Ethanolamine ammonia-lyase (ETHAAL), EC 4.3.1.7
   Ethanolamine -> Acetaldehyde + Ammonium  (cytosol)
   Genes: WP_002858037.1 or KY3_RS02450 or KY3_RS04180 or WP_002868478.1 or WP_002858787.1

4. glucosamine-1-phosphate N-acetyltransferase (G1PACT), EC 2.3.1.157
   Acetyl-CoA + D-Glucosamine 1-phosphate -> N-Acetyl-D-glucosamine 1-phosphate + CoA + H+  (cytosol)
   Genes: 1093789.3.323_5_4.peg

5. glutamine synthetase (uaaAgld) (GLNSP1), EC 6.3.1.2
   ATP + Ammonium + Undecaprenyl-diphospho-N-acetylmuramoyl-(N-acetylglucosamine)-L-alanyl-D-glutamyl-L-lysyl-D-alanyl-D-alanine -> ADP + H+ + phosphate + Undecaprenyl-diphospho-N-acetylmuramoyl-(N-acetylglucosamine)-L-alanyl-D-glutaminyl-L-lysyl-D-alanyl-D-alanine  (cytosol)
   Genes: KY3_RS03285

6. Hexadecanoyl(palmitoyl)-glycerol-3-phosphate O-acyltransferase (HDG3PACT)
   Glycerol 3-phosphate + fa6coa,Iso-C16:0 CoA Isohexadecanoyl-CoA <-> 1-hexadecanoyl-sn-glycerol 3-phosphate + CoA  (cytosol)
   Genes: WP_002854681.1 or (KY3_RS00410 and KY3_RS06440)

7. phosphoglucosamine mutase (PGAMT), EC 5.4.2.10
   D-Glucosamine 1-phosphate <-> D-Glucosamine 6-phosphate  (cytosol)
   Genes: 1093789.3.1218_3.peg or 1093789.3.1626_3.peg

8. Stearoyl-glycerol-3-phosphate O-acyltransferase (SGAT)
   Glycerol 3-phosphate + Stearoyl-CoA (n-C18:0CoA) -> 1-octadecanoyl-sn-glycerol 3-phosphate + CoA  (cytosol)
   Genes: WP_002854681.1 or (KY3_RS06440 and KY3_RS00410)

9. Tetradecanoyl-CoA(myristoyl)-glycerol-3-phosphate O-acyltransferase (TDG3PACT)
   Glycerol 3-phosphate + Tetradecanoyl-CoA (n-C14:0CoA) <-> 1-tetradecanoyl-sn-glycerol 3-phosphate + CoA  (cytosol)
   Genes: WP_002854681.1 or (KY3_RS00410 and KY3_RS06440)

10. DTDP-4-Dehydrorhamnose 3, 5-Epimerase (TDPDRE), EC 5.1.3.13
   dTDP-4-dehydro-6-deoxy-alpha-D-glucose(2-) -> dTDP-4-dehydro-6-deoxy-L-mannose(2-)  (cytosol)
   Genes: WP_002868501.1 or KY3_RS02295

11. myristoyl-lipoteichoic acid synthesis (n=24), linked, unsubstituted (TECA1S140), EC 2.7.8.12
   24 CDPglycerol + Diglucosyl-1,2 dimyristoylglycerol <-> 24 CMP + 24 H+ + Myristoyllipoteichoic acid (n=24), linked, unsubstituted  (cytosol)
   Genes: KY3_RS05215 or KY3_RS05230

12. palmitoyl-lipoteichoic acid synthesis (n=24), linked, unsubstituted (TECA1S160), EC 2.7.8.12
   24 CDPglycerol + Diglucosyl-1,2 dipalmitoylglycerol <-> 24 CMP + 24 H+ + Palmitoyllipoteichoic acid (n=24), linked, unsubstituted  (cytosol)
   Genes: KY3_RS05230 or KY3_RS05215

13. stearoyl-lipoteichoic acid synthesis (n=24), linked, unsubstituted (TECA1S180), EC 2.7.8.12
   24 CDPglycerol + Diglucosyl-1,2 distearoylglycerol <-> 24 CMP + 24 H+ + Stearoyllipoteichoic acid (n=24), linked, unsubstituted  (cytosol)
   Genes: KY3_RS05230 or KY3_RS05215

14. anteisopentadecanoyl-lipoteichoic acid synthesis (n=24), linked, unsubstituted (TECA1SAI15), EC 2.7.8.12
   24 CDPglycerol + Diglucosyl-1,2 dianteisopentadecanoylglycerol <-> Anteisopentadecanoyllipoteichoic acid (n=24), linked, unsubstituted + 24 CMP + 24 H+  (cytosol)
   Genes: KY3_RS05230 or KY3_RS05215

15. anteisoheptadecanoyl-lipoteichoic acid synthesis (n=24), linked, unsubstituted (TECA1SAI17), EC 2.7.8.12
   24 CDPglycerol + Diglucosyl-1,2 dianteisoheptadecanoylglycerol <-> Anteisoheptadecanoyllipoteichoic acid (n=24), linked, unsubstituted + 24 CMP + 24 H+  (cytosol)
   Genes: KY3_RS05215 or KY3_RS05230

16. isotetradecanoyl-lipoteichoic acid synthesis (n=24), linked, unsubstituted (TECA1SI14), EC 2.7.8.12
   24 CDPglycerol + Diglucosyl-1,2 diisotetradecanoylglycerol <-> 24 CMP + 24 H+ + Isotetradecanoyllipoteichoic acid (n=24), linked, unsubstituted  (cytosol)
   Genes: KY3_RS05215 or KY3_RS05230

17. isopentadecanoyl-lipoteichoic acid synthesis (n=24), linked, unsubstituted (TECA1SI15), EC 2.7.8.12
   24 CDPglycerol + Diglucosyl-1,2 diisopentadecanoylglycerol <-> 24 CMP + 24 H+ + Isopentadecanoyllipoteichoic acid (n=24), linked, unsubstituted  (cytosol)
   Genes: KY3_RS05230 or KY3_RS05215

18. isohexadecanoyl-lipoteichoic acid synthesis (n=24), linked, unsubstituted (TECA1SI16), EC 2.7.8.12
   24 CDPglycerol + Diglucosyl-1,2 diisohexadecanoylglycerol <-> 24 CMP + 24 H+ + Isohexadecanoyllipoteichoic acid (n=24), linked, unsubstituted  (cytosol)
   Genes: KY3_RS05215 or KY3_RS05230

19. isoheptadecanoyl-lipoteichoic acid synthesis (n=24), linked, unsubstituted (TECA1SI17), EC 2.7.8.12
   24 CDPglycerol + Diglucosyl-1,2 diisoheptadecanoylglycerol <-> 24 CMP + 24 H+ + Isoheptadecanoyllipoteichoic acid (n=24), linked, unsubstituted  (cytosol)
   Genes: KY3_RS05215 or KY3_RS05230

20. UDP-N-acetylenolpyruvoylglucosamine reductase (UAPGR), EC 1.1.1.158
   H+ + NADPH + UDP-N-acetyl-3-O-(1-carboxyvinyl)-D-glucosamine -> NADP+ + UDP-N-acetylmuramate  (cytosol)
   Genes: KY3_RS04840 or WP_002868273.1

21. UDP-N-acetylmuramoyl-L-alanine synthetase (UAMAS), EC 6.3.2.8
   L-alanine + ATP + UDP-N-acetylmuramate -> ADP + H+ + phosphate + UDP-N-acetylmuramoyl-L-alanine  (cytosol)
   Genes: KY3_RS00745

22. UDP-N-acetylmuramoyl-L-alanyl-D-glutamate synthetase (UAMAGS), EC 6.3.2.9
   ATP + D-Glutamate + UDP-N-acetylmuramoyl-L-alanine -> ADP + H+ + phosphate + UDP-N-acetylmuramoyl-L-alanyl-D-glutamate  (cytosol)
   Genes: WP_002858617.1 or KY3_RS05785

23. UDP-N-acetylmuramoyl-L-alanyl-D-glutamate:L-lysine ligase (AMAGLL)
   ATP + L-lysine + UDP-N-acetylmuramoyl-L-alanyl-D-glutamate <-> ADP + H+ + phosphate + UDP-N-acetylmuramoyl-L-alanyl-alpha-D-glutamyl-L-lysine  (cytosol)
   Genes: KY3_RS01490 or WP_002860439.1

24. UDP-N-acetylmuramoyl-L-alanyl-D-glutamyl-meso-2,6-diaminopimelate synthetase (UAAGDS), EC 6.3.2.13
   meso-2,6-Diaminoheptanedioate + ATP + UDP-N-acetylmuramoyl-L-alanyl-D-glutamate -> ADP + H+ + phosphate + UDP-N-acetylmuramoyl-L-alanyl-D-gamma-glutamyl-meso-2,6-diaminopimelate  (cytosol)
   Genes: KY3_RS04655

25. UDP-N-acetylmuramoyl-L-alanyl-D-glutamyl-meso-2,6-diaminopimeloyl-D-alanyl-D-alanine synthetase (UGMDDS), EC 6.3.2.15
   D-Alanyl-D-alanine + ATP + UDP-N-acetylmuramoyl-L-alanyl-D-gamma-glutamyl-meso-2,6-diaminopimelate -> ADP + H+ + phosphate + UDP-N-acetylmuramoyl-L-alanyl-D-glutamyl-meso-2,6-diaminopimeloyl-D-alanyl-D-alanine  (cytosol)

26. phospho-N-acetylmuramoyl-pentapeptide-transferase (meso-2,6-diaminopimelate) (PAPPT3), EC 2.7.8.13
   Undecaprenyl phosphate + UDP-N-acetylmuramoyl-L-alanyl-D-glutamyl-meso-2,6-diaminopimeloyl-D-alanyl-D-alanine -> Undecaprenyl-diphospho-N-acetylmuramoyl-L-alanyl-D-glutamyl-meso-2,6-diaminopimeloyl-D-alanyl-D-alanine + UMP  (cytosol)
   Genes: WP_002858494.1 or KY3_RS05790

27. UDP-N-acetylglucosamine-N-acetylmuramyl-(pentapeptide)pyrophosphoryl-undecaprenol N-acetylglucosamine transferase (UAGPT3), EC 2.4.1.227
   UDP-N-acetyl-alpha-D-glucosamine(2-) + Undecaprenyl-diphospho-N-acetylmuramoyl-L-alanyl-D-glutamyl-meso-2,6-diaminopimeloyl-D-alanyl-D-alanine -> H+ + Undecaprenyl-diphospho-N-acetylmuramoyl-(N-acetylglucosamine)-L-ala-D-glu-meso-2,6-diaminopimeloyl-D-ala-D-ala + UDP  (cytosol)
   Genes: WP_002868657.1 or KY3_RS00675

28. glutamine synthetase (uaagmda) (GLNSP3), EC 6.3.1.2
   ATP + Ammonium + Undecaprenyl-diphospho-N-acetylmuramoyl-(N-acetylglucosamine)-L-ala-D-glu-meso-2,6-diaminopimeloyl-D-ala-D-ala -> ADP + H+ + phosphate + Undecaprenyl-diphospho-N-acetylmuramoyl-(N-acetylglucosamine)-L-alanyl-D-glutaminyl-meso-2,6-diaminopimeloyl-D-alanyl-D-alanine  (cytosol)
   Genes: KY3_RS03285

29. Peptidoglycan subunit synthesis (PEPGLY)
   Peptidoglycan polymer (n-1 subunits) + H+ + Undecaprenyl-diphospho-N-acetylmuramoyl-(N-acetylglucosamine)-L-ala-D-glu-meso-2,6-diaminopimeloyl-D-ala-D-ala -> Peptidoglycan polymer (n subunits) + CO2 + Undecaprenyl diphosphate  (cytosol)
   Genes: KY3_RS07755

30. undecaprenyl-diphosphatase (UDCPDP), EC 3.6.1.27
   H2O + Undecaprenyl diphosphate -> H+ + phosphate + Undecaprenyl phosphate  (cytosol)
   Genes: KY3_RS05655 or WP_002836742.1

31. phospho-N-acetylmuramoyl-pentapeptide-transferase (gamma-glutamate) (PAPPT2), EC 2.7.8.13
   UDP-N-acetylmuramoyl-L-alanyl-gamma-D-glutamyl-L-lysyl-D-alanyl-D-alanine + Undecaprenyl phosphate -> Undecaprenyl-diphospho-N-acetylmuramoyl-L-alanyl-gamma-D-glutamyl-L-lysyl-D-alanyl-D-alanine + UMP  (cytosol)
   Genes: WP_002858494.1 or KY3_RS05790

32. UDP-N-acetylglucosamine-N-acetylmuramyl-(pentapeptide)pyrophosphoryl-undecaprenol N-acetylglucosamine transferase (UAGPT2), EC 2.4.1.227
   Undecaprenyl-diphospho-N-acetylmuramoyl-L-alanyl-gamma-D-glutamyl-L-lysyl-D-alanyl-D-alanine + UDP-N-acetyl-alpha-D-glucosamine(2-) -> H+ + Undecaprenyl-diphospho-N-acetylmuramoyl-(N-acetylglucosamine)-L-alanyl-gamma-D-glutamyl-L-lysyl-D-alanyl-D-alanine + UDP  (cytosol)
   Genes: WP_002868657.1 or KY3_RS00675

33. glutamine synthetase (uaaGgla) (GLNSP2), EC 6.3.1.2
   ATP + Ammonium + Undecaprenyl-diphospho-N-acetylmuramoyl-(N-acetylglucosamine)-L-alanyl-gamma-D-glutamyl-L-lysyl-D-alanyl-D-alanine -> ADP + H+ + phosphate + Undecaprenyl-diphospho-N-acetylmuramoyl-(N-acetylglucosamine)-L-alanyl-D-isoglutaminyl-L-lysyl-D-alanyl-D-alanine  (cytosol)
   Genes: KY3_RS03285

34. Undecaprenyl diphosphate synthase (UDCPDPS), EC 2.5.1.31
   Farnesyl diphosphate + 8 Isopentenyl diphosphate -> 8 Diphosphate + Undecaprenyl diphosphate  (cytosol)
   Genes: KY3_RS06545

35. URFGTT, EC 2.1.1.-
   2-Octaprenyl-6-methoxy-1,4-benzoquinone + S-Adenosyl-L-methionine -> 2-Octaprenyl-3-methyl-6-methoxy-1,4-benzoquinone + S-Adenosyl-L-homocysteine + H+  (cytosol)
   Genes: 1093789.3.350_13.peg

Genes: KY3_RS01490, WP_002860439.1, KY3_RS05790, WP_002858494.1, KY3_RS05215, KY3_RS05230, WP_002858037.1, KY3_RS02450, KY3_RS04180, WP_002868478.1, WP_002858787.1, 1093789.3.323_5_4.peg, KY3_RS03285, WP_002854681.1, KY3_RS00410, KY3_RS06440, KY3_RS07755, 1093789.3.1218_3.peg, 1093789.3.1626_3.peg, WP_002868501.1, KY3_RS02295, KY3_RS04655, WP_002868657.1, KY3_RS00675, WP_002858617.1, KY3_RS05785, KY3_RS00745, KY3_RS04840, WP_002868273.1, KY3_RS05655, WP_002836742.1, KY3_RS06545, 1093789.3.350_13.peg